A KEGG organism pathway
Organism: Propithecus coquereli (Coquerel's sifaka) (Eukaryotes > Animals > Mammals > Primates) (part 11 of 13)
Derived from the reference map by orthology, which does not show that the pathway is active here.

[Further reactions]
Galactosylgloboside <=> Monosialylgalactosylgloboside. CMP-N-acetylneuraminate + Galactosylgloboside <=> CMP + Monosialylgalactosylgloboside (R05967, EC 2.4.3.2). Catalysed by beta-galactoside alpha-2,3-sialyltransferase (sialyltransferase 4A): ST3GAL1; beta-galactoside alpha-2,3-sialyltransferase (sialyltransferase 4B): ST3GAL2.
Monosialylgalactosylgloboside <=> V3(NeuAc)2-Gb5Cer. Monosialylgalactosylgloboside + CMP-N-acetylneuraminate <=> V3(NeuAc)2-Gb5Cer + CMP (R13175, EC 2.4.3.8). Catalysed by alpha-N-acetylneuraminate alpha-2,8-sialyltransferase (sialyltransferase 8A): ST8SIA1.
Globoside <=> IV4-alpha-Gal-Gb4Cer. UDP-D-galactose + Globoside <=> UDP + IV4-alpha-Gal-Gb4Cer (R11376, EC 2.4.1.228). Catalysed by lactosylceramide 4-alpha-galactosyltransferase: A4GALT.
IV4-alpha-Gal-Gb4Cer <=> NORint. UDP-N-acetyl-D-galactosamine + IV4-alpha-Gal-Gb4Cer <=> UDP + NORint (R11379, EC 2.4.1.79). Catalysed by galactosylgalactosylglucosylceramide beta-D-acetylgalactosaminyltransferase: B3GALNT1, 105815298.
NORint <=> NOR2 antigen. UDP-D-galactose + NORint <=> UDP + NOR2 antigen (R11377, EC 2.4.1.228). Catalysed by lactosylceramide 4-alpha-galactosyltransferase: A4GALT.
Lactosylceramide <=> iGb3-Cer. UDP-D-galactose + Lactosylceramide <=> UDP + iGb3-Cer (R11320, EC 2.4.1.87). Catalysed by alpha-1,3-galactosyltransferase 2: A3GALT2 (105808631).
GM3 <=> GM2. UDP-N-acetyl-D-galactosamine + GM3 <=> UDP + GM2 (R05939, EC 2.4.1.92). Catalysed by (N-Acetylneuraminyl)-galactosylglucosylceramide N-acetylgalactosaminyltransferase: B4GALNT1 (105818113).
GM2 <=> GM1. UDP-D-galactose + GM2 <=> UDP + GM1 (R05941, EC 2.4.1.62). Catalysed by ganglioside galactosyltransferase: B3GALT4 (105821666).
GM1 <=> GD1a. CMP-N-acetylneuraminate + GM1 <=> CMP + GD1a (R05942, EC 2.4.3.2). Catalysed by beta-galactoside alpha-2,3-sialyltransferase (sialyltransferase 4A): ST3GAL1; beta-galactoside alpha-2,3-sialyltransferase (sialyltransferase 4B): ST3GAL2.
GD1a <=> GT1a. CMP-N-acetylneuraminate + GD1a <=> CMP + GT1a (R05943, EC 2.4.3.-). Catalysed by alpha-N-acetyl-neuraminate alpha-2,8-sialyltransferase (sialyltransferase 8E): ST8SIA5.
GM2 <=> GM1. GM1 + H2O <=> GM2 + D-Galactose (R06010, EC 3.2.1.23). Catalysed by beta-galactosidase: GLB1.
GM3 <=> GM2. GM2 + H2O <=> GM3 + N-Acetyl-D-galactosamine (R06004, EC 3.2.1.52). Catalysed by hexosaminidase: HEXA, HEXB.
GD3 <=> GD2. UDP-N-acetyl-D-galactosamine + GD3 <=> UDP + GD2 (R05946, EC 2.4.1.92). Catalysed by (N-Acetylneuraminyl)-galactosylglucosylceramide N-acetylgalactosaminyltransferase: B4GALNT1.
GD2 <=> GD1b. UDP-D-galactose + GD2 <=> UDP + GD1b (R05948, EC 2.4.1.62). Catalysed by ganglioside galactosyltransferase: B3GALT4.
GD1b <=> GT1b. CMP-N-acetylneuraminate + GD1b <=> CMP + GT1b (R05949, EC 2.4.3.2). Catalysed by beta-galactoside alpha-2,3-sialyltransferase (sialyltransferase 4A): ST3GAL1; beta-galactoside alpha-2,3-sialyltransferase (sialyltransferase 4B): ST3GAL2.
GT1b <=> GQ1b. CMP-N-acetylneuraminate + GT1b <=> CMP + GQ1b (R05950, EC 2.4.99.-). Catalysed by alpha-N-acetyl-neuraminate alpha-2,8-sialyltransferase (sialyltransferase 8E): ST8SIA5.
GT3 <=> GT2. UDP-N-acetyl-D-galactosamine + GT3 <=> UDP + GT2 (R05952, EC 2.4.1.92). Catalysed by (N-Acetylneuraminyl)-galactosylglucosylceramide N-acetylgalactosaminyltransferase: B4GALNT1.
GT2 <=> GT1c. UDP-D-galactose + GT2 <=> UDP + GT1c (R05953, EC 2.4.1.62). Catalysed by ganglioside galactosyltransferase: B3GALT4.
Choline phosphate <=> Choline. Choline phosphate + H2O <=> Choline + Orthophosphate (R06871, EC 3.1.3.75). Catalysed by phosphoethanolamine/phosphocholine phosphatase: PHOSPHO1 (105825269).
Phosphatidylethanolamine <=> Phosphatidate. Phosphatidylethanolamine + H2O <=> Ethanolamine + Phosphatidate (R02051, EC 3.1.4.4). Catalysed by phospholipase D1/2: PLD1, PLD2; phospholipase D3/4: 105812575, 105812593, PLD3.
Phosphatidylethanolamine <=> Phosphatidylserine. Phosphatidylethanolamine + L-Serine <=> Phosphatidylserine + Ethanolamine (R07376, EC 2.7.8.29). Catalysed by phosphatidylserine synthase 2: PTDSS2 (105816554).
CDP-diacylglycerol <=> Phosphatidylglycerophosphate. CDP-diacylglycerol + sn-Glycerol 3-phosphate <=> CMP + Phosphatidylglycerophosphate (R01801, EC 2.7.8.5). Catalysed by CDP-diacylglycerol---glycerol-3-phosphate 3-phosphatidyltransferase: PGS1 (105824007).
CDP-diacylglycerol + Phosphatidylglycerol <=> Cardiolipin. Phosphatidylglycerol + CDP-diacylglycerol <=> Cardiolipin + CMP (R02030, EC 2.7.8.41). Catalysed by cardiolipin synthase (CMP-forming): CRLS1 (105806222).
D-Glucose 6-phosphate <=> D-Glucose. ATP + D-Glucose <=> ADP + D-Glucose 6-phosphate (R00299, EC 2.7.1.1, 2.7.1.2). Catalysed by hexokinase: HK1, HKDC1, HK3, HK2; glucokinase: GCK.
D-Glucose 6-phosphate <=> D-Glucose. D-Glucose 6-phosphate + H2O <=> D-Glucose + Orthophosphate (R00303, EC 3.1.3.9). Catalysed by glucose-6-phosphatase: G6PC2, G6PC1, G6PC3.
D-Glucose 6-phosphate <=> D-Fructose 6-phosphate (R00771, EC 5.3.1.9). Catalysed by glucose-6-phosphate isomerase: GPI.
D-Glucose 6-phosphate <=> 1D-myo-Inositol 3-phosphate (R07324, EC 5.5.1.4). Catalysed by myo-inositol-1-phosphate synthase: ISYNA1 (105818140).
Lactosylceramide <=> Glucosylceramide. Lactosylceramide + H2O <=> Glucosylceramide + D-Galactose (R03355, EC 3.2.1.23). Catalysed by beta-galactosidase: GLB1.
Lactosylceramide <=> GA2. UDP-N-acetyl-D-galactosamine + Lactosylceramide <=> UDP + GA2 (R05938, EC 2.4.1.92). Catalysed by (N-Acetylneuraminyl)-galactosylglucosylceramide N-acetylgalactosaminyltransferase: B4GALNT1.
GA2 <=> Asialo-GM1. UDP-D-galactose + GA2 <=> UDP + Asialo-GM1 (R05956, EC 2.4.1.62). Catalysed by ganglioside galactosyltransferase: B3GALT4.
Asialo-GM1 <=> GM1b. CMP-N-acetylneuraminate + Asialo-GM1 <=> CMP + GM1b (R05957, EC 2.4.3.2). Catalysed by beta-galactoside alpha-2,3-sialyltransferase (sialyltransferase 4A): ST3GAL1; beta-galactoside alpha-2,3-sialyltransferase (sialyltransferase 4B): ST3GAL2.
GM1b <=> GD1c. CMP-N-acetylneuraminate + GM1b <=> CMP + GD1c (R05958). Catalysed by alpha-N-acetyl-neuraminate alpha-2,8-sialyltransferase (sialyltransferase 8E): ST8SIA5.
Lactosylceramide <=> Lactosylceramide sulfate. 3'-Phosphoadenylyl sulfate + Lactosylceramide <=> Adenosine 3',5'-bisphosphate + Lactosylceramide sulfate (R12960, EC 2.8.2.11). Catalysed by galactosylceramide sulfotransferase: GAL3ST1.
Lactosylceramide sulfate <=> Gangliotriaosylceramide-II3 sulfate. UDP-N-acetyl-D-galactosamine + Lactosylceramide sulfate <=> UDP + Gangliotriaosylceramide-II3 sulfate (R12962, EC 2.4.1.92). Catalysed by (N-Acetylneuraminyl)-galactosylglucosylceramide N-acetylgalactosaminyltransferase: B4GALNT1.
Lactosylceramide sulfate <=> Gangliotriaosylceramide-II3 sulfate. Gangliotriaosylceramide-II3 sulfate + H2O <=> Lactosylceramide sulfate + N-Acetyl-D-galactosamine (R12963, EC 3.2.1.52). Catalysed by hexosaminidase: HEXA, HEXB.
Lactosylceramide <=> Lactosylceramide sulfate. Lactosylceramide sulfate + H2O <=> Lactosylceramide + Sulfate (R12961, EC 3.1.6.8). Catalysed by arylsulfatase A: ARSA.
Glutathione <=> Cys-Gly. Glutathione + H2O <=> Cys-Gly + L-Glutamate (R00494, EC 3.4.19.13). Catalysed by gamma-glutamyltranspeptidase / glutathione hydrolase: GGT7 (105804909), GGT6 (105817003); gamma-glutamyltranspeptidase / glutathione hydrolase / leukotriene-C4 hydrolase: GGT1 (105823738), GGT5 (105823740).
Cys-Gly <=> Glycine + L-Cysteine. Cys-Gly + H2O <=> L-Cysteine + Glycine (R00899, EC 3.4.11.1, 3.4.11.2). Catalysed by aminopeptidase N: ANPEP (105809882); cytosol aminopeptidase: LAP3 (105805546).
Glutathione <=> (5-L-Glutamyl)-L-amino acid. Glutathione + L-Amino acid <=> Cys-Gly + (5-L-Glutamyl)-L-amino acid (R01262, EC 2.3.2.2). Catalysed by gamma-glutamyltranspeptidase / glutathione hydrolase: GGT7, GGT6; gamma-glutamyltranspeptidase / glutathione hydrolase / leukotriene-C4 hydrolase: GGT1, GGT5.
(5-L-Glutamyl)-L-amino acid <=> 5-Oxoproline. (5-L-Glutamyl)-L-amino acid <=> 5-Oxoproline + L-Amino acid (R03749, EC 4.3.2.9). Catalysed by gamma-glutamylcyclotransferase: GGCT.
Glutathione <=> R-S-Glutathione. RX + Glutathione <=> Halide + R-S-Glutathione (R03522, EC 2.5.1.18). Catalysed by glutathione S-transferase: MGST3 (105806467), 105813714, 105813797, 105813798, 105813799, GSTA4 (105813809), 105813810, MGST2 (105818796), 105821000, 105821001, 105821004, 105824282, MGST1 (105825108), 105825527, GSTM3 (105825538), 105827253; prostaglandin-H2 D-isomerase / glutathione transferase: HPGDS (105812657); glutathione S-transferase kappa 1: GSTK1 (105815443); glutathione S-transferase P: 105826847, 105827398; glutathione transferase: LANCL1 (105823943).
R-S-Glutathione <=> R-S-Cysteinylglycine. R-S-Glutathione + H2O <=> R-S-Cysteinylglycine + L-Glutamate (R03916, EC 2.3.2.2). Catalysed by gamma-glutamyltranspeptidase / glutathione hydrolase: GGT7, GGT6; gamma-glutamyltranspeptidase / glutathione hydrolase / leukotriene-C4 hydrolase: GGT1, GGT5.
R-S-Cysteinylglycine <=> S-Substituted L-cysteine. R-S-Cysteinylglycine + H2O <=> S-Substituted L-cysteine + Glycine (R04951, EC 3.4.11.1, 3.4.11.2). Catalysed by aminopeptidase N: ANPEP; cytosol aminopeptidase: LAP3.
S-Substituted L-cysteine <=> S-Substituted N-acetyl-L-cysteine. Acetyl-CoA + S-Substituted L-cysteine <=> CoA + S-Substituted N-acetyl-L-cysteine (R04950, EC 2.3.1.80). Catalysed by N-acetyltransferase 8: 105812074, 105821475.
Glutathione disulfide <=> Glutathione. 2 Glutathione + NADP+ <=> Glutathione disulfide + NADPH + H+ (R00115, EC 1.8.1.7). Catalysed by glutathione reductase (NADPH): GSR (105813776).
Glutathione <=> 5-Oxoproline + Cys-Gly. Glutathione <=> Cys-Gly + 5-Oxoproline (R11861, EC 4.3.2.7). Catalysed by glutathione-specific gamma-glutamylcyclotransferase: CHAC1 (105814293), CHAC2 (105814776).
Glutathione disulfide <=> Glutathione. Hydrogen peroxide + 2 Glutathione <=> Glutathione disulfide + 2 H2O (R00274, EC 1.11.1.9). Catalysed by glutathione peroxidase: GPX7 (105806291), GPX1 (105819291), GPX2 (105819851), GPX3 (105821573), GPX6 (105826365), GPX5 (105826377).
Glutathione disulfide <=> Glutathione. Insulin + 2 Glutathione <=> Reduced insulin + Glutathione disulfide (R02824, EC 1.8.4.2). Catalysed by protein-disulfide reductase (glutathione): TXNDC12 (105806365).
Glutathione disulfide <=> Glutathione. Lipid hydroperoxide + 2 Glutathione <=> Lipid + Glutathione disulfide + 2 H2O (R03167, EC 1.11.1.12). Catalysed by phospholipid-hydroperoxide glutathione peroxidase: GPX4 (105811258).
Glutathione disulfide <=> Glutathione. Protein dithiol + Glutathione disulfide <=> Protein disulfide + 2 Glutathione (R03915, EC 1.8.4.2). Catalysed by protein-disulfide reductase (glutathione): TXNDC12.
Glutathione disulfide <=> Glutathione. 2 Glutathione + ROOH <=> Glutathione disulfide + H2O + ROH (R12578, EC 1.11.1.27). Catalysed by peroxiredoxin 6: PRDX6.
Lc4Cer <=> 3'-isoLM1. CMP-N-acetylneuraminate + Lc4Cer <=> CMP + 3'-isoLM1 (R06153, EC 2.4.3.6). Catalysed by N-acetyllactosaminide alpha-2,3-sialyltransferase (sialyltransferase 6): ST3GAL3 (105814091); beta-galactoside alpha-2,3-sialyltransferase (sialyltransferase 4C): ST3GAL4 (105825736).
Lc4Cer <=> IV2Fuc-Lc4Cer. GDP-L-fucose + Lc4Cer <=> GDP + IV2Fuc-Lc4Cer (R06156, EC 2.4.1.69). Catalysed by galactoside 2-L-fucosyltransferase 1/2: FUT1 (105809311), 105809326, FUT2 (105809425).
IV2Fuc-Lc4Cer <=> Type IB glycolipid. UDP-D-galactose + IV2Fuc-Lc4Cer <=> UDP + Type IB glycolipid (R06168, EC 2.4.1.37). Catalysed by histo-blood group ABO system transferase: ABO (105826691).
Lc4Cer <=> (Gal)3 (Glc)1 (GlcNAc)1 (Cer)1. UDP-D-galactose + Lc4Cer <=> UDP + G00038 (R06169, EC 2.4.1.87). Catalysed by N-acetyllactosaminide 3-alpha-galactosyltransferase: 105826396.
(Gal)3 (Glc)1 (GlcNAc)1 (Cer)1 <=> Type IB glycolipid. GDP-L-fucose + G00038 <=> GDP + Type IB glycolipid (R06170, EC 2.4.1.69). Catalysed by galactoside 2-L-fucosyltransferase 1/2: FUT1, 105809326, FUT2.
Paragloboside <=> nLc5Cer. UDP-N-acetyl-D-glucosamine + Paragloboside <=> UDP + nLc5Cer (R05975, EC 2.4.1.149). Catalysed by N-acetyllactosaminide beta-1,3-N-acetylglucosaminyltransferase: B3GNT2 (105806102); beta-1,3-N-acetylglucosaminyltransferase 3: B3GNT3 (105818103); beta-1,3-N-acetylglucosaminyltransferase 4: B3GNT4 (105825654).
nLc5Cer <=> nLc6Cer. UDP-D-galactose + nLc5Cer <=> UDP + nLc6Cer (R06033, EC 2.4.1.-). Catalysed by beta-1,4-galactosyltransferase 1: B4GALT1; beta-1,4-galactosyltransferase 3: B4GALT3; beta-1,4-galactosyltransferase 4: B4GALT4.
nLc6Cer <=> (Gal)3 (Glc)1 (GlcNAc)3 (Cer)1. UDP-N-acetyl-D-glucosamine + nLc6Cer <=> UDP + G00077 (R06189, EC 2.4.1.150). Catalysed by N-acetyllactosaminide beta-1,6-N-acetylglucosaminyltransferase: 105806482, 105806483, 105806487, 105824853, 105824854.
Paragloboside <=> IV3Gala-nLc4-Cer. UDP-D-galactose + Paragloboside <=> UDP + IV3Gala-nLc4-Cer (R05978, EC 2.4.1.87). Catalysed by N-acetyllactosaminide 3-alpha-galactosyltransferase: 105826396.
IV3Gala-nLc4-Cer <=> Type II B antigen. GDP-L-fucose + IV3Gala-nLc4-Cer <=> GDP + Type II B antigen (R06027, EC 2.4.1.-). Catalysed by galactoside 2-L-fucosyltransferase 1/2: FUT1, 105809326, FUT2.
Paragloboside <=> IV2Fuc-nLc4Cer. GDP-L-fucose + Paragloboside <=> GDP + IV2Fuc-nLc4Cer (R06024, EC 2.4.1.69). Catalysed by galactoside 2-L-fucosyltransferase 1/2: FUT1, 105809326, FUT2.
IV2Fuc-nLc4Cer <=> Type II B antigen. UDP-D-galactose + IV2Fuc-nLc4Cer <=> UDP + Type II B antigen (R06029, EC 2.4.1.37). Catalysed by histo-blood group ABO system transferase: ABO.
IV2Fuc-nLc4Cer <=> III3,IV2Fuc-nLc4Cer. GDP-L-fucose + IV2Fuc-nLc4Cer <=> GDP + III3,IV2Fuc-nLc4Cer (R06095, EC 2.4.1.152, 2.4.1.65, 2.4.1.-). Catalysed by 4-galactosyl-N-acetylglucosaminide 3-alpha-L-fucosyltransferase: FUT9 (105824440); galactoside alpha-1,3-fucosyltransferase 4: FUT4 (105822976); galactoside alpha-1,3-fucosyltransferase 5: 105811901.
Paragloboside <=> III3Fuc-nLc4Cer. GDP-L-fucose + Paragloboside <=> GDP + III3Fuc-nLc4Cer (R06025, EC 2.4.1.152, 2.4.1.65, 2.4.1.-). Catalysed by 4-galactosyl-N-acetylglucosaminide 3-alpha-L-fucosyltransferase: FUT9; galactoside alpha-1,3-fucosyltransferase 4: FUT4; galactoside alpha-1,3-fucosyltransferase 5: 105811901.
Paragloboside <=> IV4Gala-nLc4-Cer. UDP-D-galactose + Paragloboside <=> UDP + IV4Gala-nLc4-Cer (R11375, EC 2.4.1.228). Catalysed by lactosylceramide 4-alpha-galactosyltransferase: A4GALT.
Paragloboside <=> PX2. UDP-N-acetyl-D-galactosamine + Paragloboside <=> UDP + PX2 (R11378, EC 2.4.1.79). Catalysed by galactosylgalactosylglucosylceramide beta-D-acetylgalactosaminyltransferase: B3GALNT1, 105815298.
L-Fucose <=> L-Fucono-1,5-lactone. L-Fucose + NAD+ <=> L-Fucono-1,5-lactone + NADH + H+ (R08926, EC 1.1.1.122). Catalysed by D-threo-aldose 1-dehydrogenase: HSD17B14.
Dolichyl diphosphate <=> Dolichyl phosphate. Dolichyl diphosphate + H2O <=> Dolichyl phosphate + Orthophosphate (R01004, EC 3.6.1.43). Catalysed by dolichyldiphosphatase: DOLPP1 (105806615).
Peptide <=> L-Proline. Peptide + H2O <=> L-Proline + Peptide (R00135, EC 3.4.11.5). Catalysed by cytosol aminopeptidase: LAP3.
Pyridoxal <=> Pyridoxal phosphate. Pyridoxal phosphate + H2O <=> Pyridoxal + Orthophosphate (R00173, EC 3.1.3.74). Catalysed by pyridoxal phosphatase: PDXP; pyridoxal phosphate phosphatase PHOSPHO2: PHOSPHO2.
P1,P3-Bis(5'-adenosyl) triphosphate <=> ADP. P1,P3-Bis(5'-adenosyl) triphosphate + H2O <=> ADP + AMP (R00187, EC 3.6.1.29). Catalysed by bis(5'-adenosyl)-triphosphatase: FHIT (105807879), 105808398; ectonucleotide pyrophosphatase/phosphodiesterase family member 4: ENPP4 (105826652).
4-Hydroxy-2-oxoglutarate <=> Glyoxylate. 4-Hydroxy-2-oxoglutarate <=> Pyruvate + Glyoxylate (R00470, EC 4.1.3.16). Catalysed by 4-hydroxy-2-oxoglutarate aldolase: HOGA1.
L-Asparagine <=> L-Aspartate. L-Asparagine + H2O <=> L-Aspartate + Ammonia (R00485, EC 3.5.1.1). Catalysed by L-asparaginase / beta-aspartyl-peptidase: ASRGL1 (105827465).
L-Asparagine <=> L-Aspartate. ATP + L-Aspartate + L-Glutamine + H2O <=> AMP + Diphosphate + L-Asparagine + L-Glutamate (R00578, EC 6.3.5.4). Catalysed by asparagine synthase (glutamine-hydrolysing): ASNS (105813165).
ITP <=> IDP. ITP + H2O <=> IDP + Orthophosphate (R00719, EC 3.6.1.5). Catalysed by apyrase: ENTPD3, ENTPD1, ENTPD8.
IDP <=> IMP. IDP + H2O <=> IMP + Orthophosphate (R00961, EC 3.6.1.5, 3.6.1.6, 3.6.1.64). Catalysed by apyrase: ENTPD3, ENTPD1, ENTPD8; ectonucleoside triphosphate diphosphohydrolase 5/6: ENTPD6, ENTPD5; ectonucleoside triphosphate diphosphohydrolase 4: ENTPD4; U8 snoRNA-decapping enzyme: 105825726, 105826030.
ITP <=> IMP. ITP + H2O <=> IMP + Diphosphate (R00720, EC 3.6.1.66). Catalysed by XTP/dITP diphosphohydrolase: ITPA.
ITP <=> IDP. ATP + IDP <=> ADP + ITP (R00722, EC 2.7.4.6). Catalysed by nucleoside-diphosphate kinase: NME6, 105809932, NME3, NME7, NME4, 105824136, NME1; adenylate/nucleoside-diphosphate kinase: AK9.
Ethanol <=> Acetaldehyde. Ethanol + NADP+ <=> Acetaldehyde + NADPH + H+ (R00746, EC 1.1.1.2). Catalysed by alcohol dehydrogenase (NADP+): AKR1A1.
Ethanol <=> Acetaldehyde. Ethanol + NAD+ <=> Acetaldehyde + NADH + H+ (R00754, EC 1.1.1.1). Catalysed by S-(hydroxymethyl)glutathione dehydrogenase / alcohol dehydrogenase: 105807641; alcohol dehydrogenase 1/7: ADH1C, ADH7; alcohol dehydrogenase 4: ADH4.
D-Sorbitol <=> D-Fructose. D-Sorbitol + NAD+ <=> D-Fructose + NADH + H+ (R00875, EC 1.1.1.14). Catalysed by L-iditol 2-dehydrogenase: SORD.
beta-Alanyl-L-arginine <=> beta-Alanine. ATP + L-Arginine + beta-Alanine <=> ADP + Orthophosphate + beta-Alanyl-L-arginine (R00912, EC 6.3.2.11). Catalysed by carnosine synthase: CARNS1.
P1,P4-Bis(5'-uridyl) tetraphosphate <=> UTP. P1,P4-Bis(5'-uridyl) tetraphosphate + H2O <=> UTP + UMP (R00969, EC 3.6.1.17). Catalysed by bis(5'-nucleosidyl)-tetraphosphatase: NUDT2.
Dolichyl phosphate D-mannose <=> GDP-mannose + Dolichyl phosphate. GDP-mannose + Dolichyl phosphate <=> GDP + Dolichyl phosphate D-mannose (R01009, EC 2.4.1.83). Catalysed by dolichol-phosphate mannosyltransferase: DPM1 (105824842); dolichol phosphate-mannose biosynthesis regulatory protein: DPM2; dolichol-phosphate mannosyltransferase subunit 3: DPM3 (105821971).
D-Ribose <=> D-Ribose 5-phosphate. ATP + D-Ribose <=> ADP + D-Ribose 5-phosphate (R01051, EC 2.7.1.15). Catalysed by ribokinase: RBKS (105816956).
ADP-ribose <=> D-Ribose 5-phosphate. ADP-ribose + H2O <=> AMP + D-Ribose 5-phosphate (R01054, EC 3.6.1.13, 3.6.1.53). Catalysed by manganese-dependent ADP-ribose/CDP-alcohol diphosphatase: ADPRM (105818078); ADP-ribose diphosphatase / 8-oxo-dGDP phosphatase / ADP-D-ribose pyrophosphorylase: NUDT5 (105823680); ADP-ribose diphosphatase: NUDT9 (105812662).
Histamine <=> L-Histidine. L-Histidine <=> Histamine + CO2 (R01167, EC 4.1.1.22). Catalysed by histidine decarboxylase: HDC (105814297).
P1,P4-Bis(5'-guanosyl) tetraphosphate <=> GTP. P1,P4-Bis(5'-guanosyl) tetraphosphate + H2O <=> GTP + GMP (R01232, EC 3.6.1.17). Catalysed by bis(5'-nucleosidyl)-tetraphosphatase: NUDT2.
2-Oxosuccinamate <=> Oxaloacetate. 2-Oxosuccinamate + H2O <=> Oxaloacetate + Ammonia (R00348, EC 3.5.1.3). Catalysed by omega-amidase: NIT2.
Acyl-[acyl-carrier protein] <=> trans-2,3-Dehydroacyl-[acyl-carrier protein]. Acyl-[acyl-carrier protein] + NADP+ <=> trans-2,3-Dehydroacyl-[acyl-carrier protein] + NADPH + H+ (R01404, EC 1.3.1.-). Catalysed by fatty acid synthase, animal type: FASN; mitochondrial enoyl-[acyl-carrier protein] reductase / trans-2-enoyl-CoA reductase: MECR.
D-Xylose <=> D-Xylonolactone. D-Xylose + NADP+ <=> D-Xylonolactone + NADPH + H+ (R01430, EC 1.1.1.179). Catalysed by dihydrodiol dehydrogenase / D-xylose 1-dehydrogenase (NADP): DHDH (105809317).
D-Xylose <=> Xylitol. Xylitol + NADP+ <=> D-Xylose + NADPH + H+ (R01431, EC 1.1.1.21). Catalysed by aldehyde reductase: AKR1B1, 105815461, AKR1B10.
Cob(I)alamin <=> Cobamide coenzyme. ATP + Cob(I)alamin <=> Triphosphate + Cobamide coenzyme (R01492, EC 2.5.1.17). Catalysed by cob(I)alamin adenosyltransferase: MMAB.
Deoxycytidine <=> dCMP. dCMP + H2O <=> Deoxycytidine + Orthophosphate (R01664, EC 3.1.3.5, 3.1.3.89). Catalysed by 5'-nucleotidase: NT5M, NT5C1A, NT5C1B, NT5DC4, NT5C2, NT5C; 5'-deoxynucleotidase: HDDC2; 5'-nucleotidase: NT5E.
Deoxycytidine <=> dCMP. ATP + Deoxycytidine <=> ADP + dCMP (R01666, EC 2.7.1.74). Catalysed by deoxycitidine/deoxyadenosine/deoxyguanosine kinase: DCK.
Butanoic acid <=> Butanoyl-CoA. ATP + Butanoic acid + CoA <=> AMP + Diphosphate + Butanoyl-CoA (R01176, EC 6.2.1.2). Catalysed by medium-chain acyl-CoA synthetase: ACSM4 (105810899), ACSM6 (105810916), ACSM3 (105810935), ACSM5 (105813160), 105813179; medium-chain acyl-CoA ligase / lipoate-activating enzyme: ACSM1 (105812926).
Pyridoxal <=> 4-Pyridoxate. Pyridoxal + Oxygen + H2O <=> 4-Pyridoxate + Hydrogen peroxide (R01709, EC 1.2.3.1). Catalysed by aldehyde oxidase: 105819005, 105819061, 105819244.
Pyridoxal <=> Pyridoxamine. Pyridoxamine + H2O + Oxygen <=> Pyridoxal + Ammonia + Hydrogen peroxide (R01710, EC 1.4.3.5). Catalysed by pyridoxamine 5'-phosphate oxidase: PNPO.
Pyridoxal <=> Pyridoxine. Pyridoxine + Oxygen <=> Pyridoxal + Hydrogen peroxide (R01711, EC 1.4.3.5). Catalysed by pyridoxamine 5'-phosphate oxidase: PNPO.
(R)-S-Lactoylglutathione <=> (R)-Lactate. (R)-S-Lactoylglutathione + H2O <=> Glutathione + (R)-Lactate (R01736, EC 3.1.2.6). Catalysed by hydroxyacylglutathione hydrolase: HAGH (105813151).
D-Sorbitol <=> alpha-D-Glucose. D-Sorbitol + NADP+ <=> alpha-D-Glucose + NADPH + H+ (R01787, EC 1.1.1.21). Catalysed by aldehyde reductase: AKR1B1, 105815461, AKR1B10.
Sedoheptulose <=> Sedoheptulose 7-phosphate. ATP + Sedoheptulose <=> ADP + Sedoheptulose 7-phosphate (R01844, EC 2.7.1.14). Catalysed by sedoheptulokinase: SHPK (105816984).
D-Glucosamine <=> D-Glucosamine 6-phosphate. ATP + D-Glucosamine <=> ADP + D-Glucosamine 6-phosphate (R01961, EC 2.7.1.1). Catalysed by hexokinase: HK1, HKDC1, HK3, HK2.
Histamine <=> Imidazole-4-acetaldehyde. Histamine + Oxygen + H2O <=> Imidazole-4-acetaldehyde + Ammonia + Hydrogen peroxide (R02150, EC 1.4.3.22). Catalysed by diamine oxidase: AOC1.
Imidazole-4-acetaldehyde <=> Imidazole-4-acetate. Imidazole-4-acetaldehyde + NAD+ + H2O <=> Imidazole-4-acetate + NADH + H+ (R04065, EC 1.2.1.3). Catalysed by aldehyde dehydrogenase (NAD+): ALDH1B1, ALDH3A2, ALDH2; aldehyde dehydrogenase family 9 member A1: ALDH9A1; aldehyde dehydrogenase family 7 member A1: ALDH7A1.
Histamine <=> N-Methylhistamine. S-Adenosyl-L-methionine + Histamine <=> S-Adenosyl-L-homocysteine + N-Methylhistamine (R02155, EC 2.1.1.8). Catalysed by histamine N-methyltransferase: 105806874, 105815351.
N-Methylhistamine <=> Methylimidazole acetaldehyde. N-Methylhistamine + H2O + Oxygen <=> Methylimidazole acetaldehyde + Ammonia + Hydrogen peroxide (R04674, EC 1.4.3.22, 1.4.3.4). Catalysed by monoamine oxidase: MAOB, MAOA; diamine oxidase: AOC1.
Methylimidazole acetaldehyde <=> Methylimidazoleacetic acid. Methylimidazole acetaldehyde + NAD+ + H2O <=> Methylimidazoleacetic acid + NADH + H+ (R04996, EC 1.2.1.5). Catalysed by aldehyde dehydrogenase (NAD(P)+): ALDH3A1, 105827368, ALDH3B1.
5alpha-Pregnane-3,20-dione <=> Progesterone. 5alpha-Pregnane-3,20-dione + NADP+ <=> Progesterone + NADPH + H+ (R02208, EC 1.3.1.22). Catalysed by 3-oxo-5-alpha-steroid 4-dehydrogenase 1: SRD5A1; 3-oxo-5-alpha-steroid 4-dehydrogenase 2: SRD5A2; 3-oxo-5-alpha-steroid 4-dehydrogenase 3 / polyprenol reductase: SRD5A3.
Prostaglandin H2 <=> Prostaglandin G2. Prostaglandin H2 + Acceptor + H2O <=> Prostaglandin G2 + Reduced acceptor (R00073, EC 1.14.99.1). Catalysed by prostaglandin-endoperoxide synthase 1: PTGS1 (105826418); prostaglandin-endoperoxide synthase 2: PTGS2 (105813187).
Prostaglandin G2 <=> Arachidonate. Arachidonate + 2 Oxygen <=> Prostaglandin G2 (R01590, EC 1.14.99.1). Catalysed by prostaglandin-endoperoxide synthase 1: PTGS1; prostaglandin-endoperoxide synthase 2: PTGS2.
Arachidonate <=> Phosphatidylcholine. Phosphatidylcholine + H2O <=> 1-Acyl-sn-glycero-3-phosphocholine + Arachidonate (R01317, EC 3.1.1.4). Catalysed by secretory phospholipase A2: PLA2G10, PLA2G1B, 105818229, PLA2G2C, PLA2G2D, 105820449, PLA2G5, PLA2G2F, PLA2G3, PLA2G12B; phospholipase B1, membrane-associated: PLB1; cytosolic phospholipase A2: PLA2G4A, PLA2G4B, PLA2G4E, PLA2G4D, PLA2G4F; calcium-independent phospholipase A2: PLA2G6; HRAS-like suppressor 3: PLAAT3, PLAAT2.
Arachidonate <=> 12(S)-HPETE. Arachidonate + Oxygen <=> 12(S)-HPETE (R01596, EC 1.13.11.31). Catalysed by arachidonate 12-lipoxygenase: ALOX12 (105819472).
12(S)-HPETE <=> Hepoxilin A3 (R07039, EC 5.4.4.7). Catalysed by hydroperoxy icosatetraenoate dehydratase/isomerase: ALOXE3 (105819408).
12(S)-HPETE <=> Hepoxilin B3 (R07040, EC 5.4.4.7). Catalysed by hydroperoxy icosatetraenoate dehydratase/isomerase: ALOXE3.
Arachidonate <=> 12(R)-HPETE. Arachidonate + Oxygen <=> 12(R)-HPETE (R07038, EC 1.13.11.-). Catalysed by arachidonate 12-lipoxygenase (R-type): ALOX12B (105819409).
Arachidonate <=> 14,15-EET. Arachidonate + Oxygen + NADPH + H+ <=> 14,15-EET + NADP+ + H2O (R07048, EC 1.14.14.1, 1.14.14.-). Catalysed by cytochrome P450 family 2 subfamily B: 105820475, 105820477, CYP2B6; cytochrome P450 family 2 subfamily C: 105818461, CYP2C23; cytochrome P450 family 2 subfamily J: CYP2J89 (105806372), CYP2J2 (105806374); cytochrome P450 family 2 subfamily B6: CYP2B65, CYP2B62; cytochrome P450 family 2 subfamily C8: 105822696.
14,15-EET <=> 14,15-DHET. 14,15-EET + H2O <=> 14,15-DHET (R07108, EC 3.3.2.10). Catalysed by soluble epoxide hydrolase / lipid-phosphate phosphatase: EPHX2.
Arachidonate <=> 11,12-EET. Arachidonate + Oxygen + NADPH + H+ <=> 11,12-EET + NADP+ + H2O (R07050, EC 1.14.14.1, 1.14.14.-). Catalysed by cytochrome P450 family 2 subfamily B: 105820475, 105820477, CYP2B6; cytochrome P450 family 2 subfamily C: 105818461, CYP2C23; cytochrome P450 family 2 subfamily J: CYP2J89, CYP2J2; cytochrome P450 family 2 subfamily B6: CYP2B65, CYP2B62; cytochrome P450 family 2 subfamily C8: 105822696.
11,12-EET <=> 11,12-DHET. 11,12-EET + H2O <=> 11,12-DHET (R07109, EC 3.3.2.10). Catalysed by soluble epoxide hydrolase / lipid-phosphate phosphatase: EPHX2.
Arachidonate <=> 8,9-EET. Arachidonate + Oxygen + NADPH + H+ <=> 8,9-EET + NADP+ + H2O (R07051, EC 1.14.14.1, 1.14.14.-). Catalysed by cytochrome P450 family 2 subfamily B: 105820475, 105820477, CYP2B6; cytochrome P450 family 2 subfamily C: 105818461, CYP2C23; cytochrome P450 family 2 subfamily J: CYP2J89, CYP2J2; cytochrome P450 family 2 subfamily B6: CYP2B65, CYP2B62.
8,9-EET <=> 8,9-DHET. 8,9-EET + H2O <=> 8,9-DHET (R07110, EC 3.3.2.10). Catalysed by soluble epoxide hydrolase / lipid-phosphate phosphatase: EPHX2.
Arachidonate <=> 5,6-EET. Arachidonate + Oxygen + NADPH + H+ <=> 5,6-EET + NADP+ + H2O (R07052, EC 1.14.14.1, 1.14.14.-). Catalysed by cytochrome P450 family 2 subfamily B: 105820475, 105820477, CYP2B6; cytochrome P450 family 2 subfamily C: 105818461, CYP2C23; cytochrome P450 family 2 subfamily J: CYP2J89, CYP2J2; cytochrome P450 family 2 subfamily B6: CYP2B65, CYP2B62.
5,6-EET <=> 5,6-DHET. 5,6-EET + H2O <=> 5,6-DHET (R07111, EC 3.3.2.10). Catalysed by soluble epoxide hydrolase / lipid-phosphate phosphatase: EPHX2.
Arachidonate <=> 8(S)-HPETE. Arachidonate + Oxygen <=> 8(S)-HPETE (R07053, EC 1.13.11.-). Catalysed by arachidonate 15-lipoxygenase (second type) / 8-lipoxygenase (S-type): ALOX15B (105819392).
Prostaglandin H2 <=> Prostaglandin I2 (R02267, EC 5.3.99.4). Catalysed by prostacyclin synthase: PTGIS (105818619).
Prostaglandin D2 <=> Prostaglandin H2. Prostaglandin H2 <=> Prostaglandin D2 (R02266, EC 5.3.99.2). Catalysed by prostaglandin-H2 D-isomerase: PTGDS (105818695); prostaglandin-H2 D-isomerase / glutathione transferase: HPGDS.
Thromboxane A2 <=> Prostaglandin H2. Prostaglandin H2 <=> Thromboxane A2 (R02268, EC 5.3.99.5). Catalysed by thromboxane-A synthase: TBXAS1 (105814710).
Nicotinamide-beta-riboside <=> Nicotinamide. Nicotinamide-beta-riboside + Orthophosphate <=> Nicotinamide + alpha-D-Ribose 1-phosphate (R02294, EC 2.4.2.1). Catalysed by purine-nucleoside phosphorylase: PNP.
Nicotinamide-beta-riboside <=> Nicotinamide D-ribonucleotide. Nicotinamide D-ribonucleotide + H2O <=> Nicotinamide-beta-riboside + Orthophosphate (R02323, EC 3.1.3.5). Catalysed by 5'-nucleotidase: NT5M, NT5C1A, NT5C1B, NT5DC4, NT5C2, NT5C; 5'-nucleotidase: NT5E.
Nicotinamide D-ribonucleotide <=> NAD+. NAD+ + H2O <=> AMP + Nicotinamide D-ribonucleotide (R00103, EC 3.6.1.22, 3.6.1.9). Catalysed by ectonucleotide pyrophosphatase/phosphodiesterase family member 1/3: ENPP3, ENPP1; NAD+ diphosphatase: NUDT12, NUDT13.
Nicotinamide D-ribonucleotide <=> NAD+. ATP + Nicotinamide D-ribonucleotide <=> Diphosphate + NAD+ (R00137, EC 2.7.7.1, 2.7.7.18). Catalysed by nicotinamide mononucleotide adenylyltransferase: NMNAT2, NMNAT1, NMNAT3.
Nicotinamide D-ribonucleotide <=> Nicotinamide. Nicotinamide D-ribonucleotide + Diphosphate <=> Nicotinamide + 5-Phospho-alpha-D-ribose 1-diphosphate (R01271, EC 2.4.2.12). Catalysed by nicotinamide phosphoribosyltransferase: NAMPT (105815197).
Nicotinamide-beta-riboside <=> Nicotinamide D-ribonucleotide. ATP + Nicotinamide-beta-riboside <=> ADP + Nicotinamide D-ribonucleotide (R02324, EC 2.7.1.22). Catalysed by nicotinamide/nicotinate riboside kinase: NMRK1, NMRK2.
Bilirubin <=> Bilirubin beta-diglucuronide. 2 UDP-glucuronate + Bilirubin <=> 2 UDP + Bilirubin beta-diglucuronide (R02389, EC 2.4.1.17). Catalysed by glucuronosyltransferase: 105809070, 105811595, 105813987, 105819285, 105819289, 105819290, 105819296, 105819298, 105819299, 105819301, 105822366, 105822636, UGT2A1.
Bilirubin <=> Biliverdin. Bilirubin + NAD+ <=> Biliverdin + NADH + H+ (R02391, EC 1.3.1.24). Catalysed by biliverdin reductase: BLVRA (105812487); biliverdin reductase / flavin reductase: BLVRB (105820481).
Bilirubin <=> Biliverdin. Bilirubin + NADP+ <=> Biliverdin + NADPH + H+ (R02393, EC 1.3.1.24). Catalysed by biliverdin reductase: BLVRA; biliverdin reductase / flavin reductase: BLVRB.
Cysteamine <=> Hypotaurine. Cysteamine + Oxygen <=> Hypotaurine (R02467, EC 1.13.11.19). Catalysed by cysteamine dioxygenase: ADO (105821115).
Deoxycytidine <=> Deoxyuridine. Deoxycytidine + H2O <=> Deoxyuridine + Ammonia (R02485, EC 3.5.4.5). Catalysed by cytidine deaminase: CDA; cytidine deaminase: CDADC1.
Deoxyuridine <=> dUMP. ATP + Deoxyuridine <=> ADP + dUMP (R02099, EC 2.7.1.21). Catalysed by thymidine kinase: TK2, TK1.

This pathway is Metabolic pathways - Propithecus coquereli (Coquerel's sifaka).
KEGG pathway pcoq01100
